A KEGG organism pathway
Organism: Streptomyces sp. WP-1 (Prokaryotes > Bacteria > Actinomycetota > Streptomyces)
Genes are placed on KEGG's reference pathway by orthology. The organism may not use every step.
Only part of this genome's gene assignments is listed here.

[Reactions]
- Glycine <=> L-Serine. 5,10-Methylenetetrahydrofolate + Glycine + H2O <=> Tetrahydrofolate + L-Serine (R00945, EC 2.1.2.1). Catalysed by glycine hydroxymethyltransferase: glyA (QHG49_11815).

Name of this pathway: Cyanoamino acid metabolism - Streptomyces sp. WP-1
KEGG pathway strw00460
Class: Metabolism > Metabolism of other amino acids
